Cardiolipin Biosynthesis CL(18:1(9Z)/18:2(9Z,12Z)/18:1(9Z)/18:0) (SMP0214827)

Organism: Homo sapiens
Category: Metabolite Pathway / Metabolic

Description:
Cardiolipin (CL) is an important component of the inner mitochondrial membrane where it constitutes about 20% of the total lipid composition. It is essential for the optimal function of numerous enzymes that are involved in mitochondrial energy metabolism (Wikipedia). Cardiolipin biosynthesis occurs mainly in the mitochondria, but there also exists an alternative synthesis route for CDP-diacylglycerol that takes place in the endoplasmic reticulum. This second route may supplement this pathway. All membrane-localized enzymes are coloured dark green in the image. First, dihydroxyacetone phosphate (or glycerone phosphate) from glycolysis is used by the cytosolic enzyme glycerol-3-phosphate dehydrogenase [NAD(+)] to synthesize sn-glycerol 3-phosphate. Second, the mitochondrial outer membrane enzyme glycerol-3-phosphate acyltransferase esterifies an acyl-group to the sn-1 position of sn-glycerol 3-phosphate to form 1-acyl-sn-glycerol 3-phosphate (lysophosphatidic acid or LPA). Third, the enzyme 1-acyl-sn-glycerol-3-phosphate acyltransferase converts LPA into phosphatidic acid (PA or 1,2-diacyl-sn-glycerol 3-phosphate) by esterifying an acyl-group to the sn-2 position of the glycerol backbone. PA is then transferred to the inner mitochondrial membrane to continue cardiolipin synthesis. Fourth, magnesium-dependent phosphatidate cytidylyltransferase catalyzes the conversion of PA into CDP-diacylglycerol. Fifth, CDP-diacylglycerol--glycerol-3-phosphate 3-phosphatidyltransferase synthesizes phosphatidylglycerophosphate (PGP). Sixth, phosphatidylglycerophosphatase and protein-tyrosine phosphatase dephosphorylates PGP to form phosphatidylglycerol (PG). Last, cardiolipin synthase catalyzes the synthesis of cardiolipin by transferring a phosphatidyl group from a second CDP-diacylglycerol to PG. It requires a divalent metal cation cofactor.

References:
PMID 16678169, PMID 21173190, PMID 22409430, PMID 16460752, PMID 24549054, PMID 7772607, PMID 14702039, PMID 17974005